AGORA 1.03 Adlercreutzia equolifaciens DSM 19450: Cholesterol metabolism
Organism: Adlercreutzia equolifaciens DSM 19450
3 reactions and 2 genes.

reaction | equation | compartment | EC | gene rule | PMID
DMATT: Dimethylallyltranstransferase | Dimethylallyl diphosphate + Isopentenyl diphosphate → Geranyl diphosphate + Diphosphate | cytosol | 2.5.1.1 | unknown gene and g.210980.CDS.1110 and unknown genes | -
GRTT: Geranyltranstransferase | Geranyl diphosphate + Isopentenyl diphosphate → Farnesyl diphosphate + Diphosphate | cytosol | 2.5.1.10 | unknown gene and g.210980.CDS.1110 and unknown genes | -
FT: Farnesyltranstransferase (Trans, Trans, Cis-Geranylgeranyl Diphosphate-Generating) | Farnesyl diphosphate + Isopentenyl diphosphate → Diphosphate + trans,trans,cis-Geranylgeranyl diphosphate | cytosol | 2.5.1.- | g.210980.CDS.683 | -

Genes: g.210980.CDS.1110, g.210980.CDS.683